Oxidative Phosphorylation in Escherichia coli str. K-12 substr. MG1655
Subsystem of SO4tex (BioSystemsUM/BioISO), a genome-scale metabolic model of Escherichia coli str. K-12 substr. MG1655. It holds 52 reactions and 99 genes.

- ADP [cytoplasm] + Phosphate [cytoplasm] + 4 H+ [periplasm] <=> ATP [cytoplasm] + 3 H+ [cytoplasm] + H2O [cytoplasm]. ATP synthase (four protons for one ATP) (periplasm) (EC 3.6.3.14), encoded by ((atpF [b3736] and atpE [b3737] and atpB [b3738]) and (atpC [b3731] and atpD [b3732] and atpG [b3733] and atpA [b3734] and atpH [b3735]) and atpI [b3739]) or ((atpF [b3736] and atpE [b3737] and atpB [b3738]) and (atpC [b3731] and atpD [b3732] and atpG [b3733] and atpA [b3734] and atpH [b3735])).
- gamma-butyrobetainyl-CoA + L-Carnitine <=> L-Carnitinyl-CoA + gamma-butyrobetaine in the cytoplasm. gamma-butyrobetainyl-CoA: carnitine CoA transferase (EC 2.8.3.21), encoded by caiB [b0038].
- L-Carnitinyl-CoA <=> D-carnitinyl-CoA in the cytoplasm. carnitine-CoA racemase (EC 5.1.1), encoded by caiD [b0036].
- L-Carnitine + crotonobetainyl-CoA <=> L-Carnitinyl-CoA + crotonobetaine in the cytoplasm. crotonobetainyl-CoA: carnitine CoA transferase (EC 2.8.3.21), encoded by caiB [b0038].
- L-Carnitinyl-CoA <=> crotonobetainyl-CoA + H2O in the cytoplasm. Carnityl-CoA dehydratse (EC 4.2.1.149), encoded by caiD [b0036].
- ATP + CoA + crotonobetaine => ADP + crotonobetainyl-CoA + Phosphate in the cytoplasm. Crotonobetaine-CoA Ligase, encoded by caiC [b0037].
- ATP + CoA + L-Carnitine => ADP + L-Carnitinyl-CoA + Phosphate in the cytoplasm. Carnitine-CoA Ligase, encoded by caiC [b0037].
- ATP + CoA + D-Carnitine => ADP + D-carnitinyl-CoA + Phosphate in the cytoplasm. D-Carnitine-CoA Ligase, encoded by caiC [b0037].
- 2 H+ [cytoplasm] + 0.5 O2 [cytoplasm] + Ubiquinol-8 [cytoplasm] => H2O [cytoplasm] + Ubiquinone-8 [cytoplasm] + 2 H+ [periplasm]. cytochrome oxidase bd (ubiquinol-8: 2 protons) (periplasm), encoded by (appC [b0978] and appB [b0979]) or (cydA [b0733] and cydB [b0734]).
- 4 H+ [cytoplasm] + 0.5 O2 [cytoplasm] + Ubiquinol-8 [cytoplasm] => H2O [cytoplasm] + Ubiquinone-8 [cytoplasm] + 4 H+ [periplasm]. cytochrome oxidase bo3 (ubiquinol-8: 4 protons) (periplasm), encoded by cyoD [b0429] and cyoC [b0430] and cyoB [b0431] and cyoA [b0432].
- 2 H+ [cytoplasm] + Ubiquinone-8 [cytoplasm] + Formate [periplasm] => Ubiquinol-8 [cytoplasm] + CO2 [periplasm] + H+ [periplasm]. formate dehydrogenase (quinone-8) (periplasm) (EC 1.2.2.1), encoded by (fdoI [b3892] and fdoH [b3893] and fdoG [b3894]) or (fdnG [b1474] and fdnH [b1475] and fdnI [b1476]).
- Glycerol 3-phosphate + Ubiquinone-8 => Dihydroxyacetone phosphate + Ubiquinol-8 in the cytoplasm. glycerol-3-phosphate dehydrogenase (ubiquinone-8) (EC 1.1.99.5), encoded by (glpA [b2241] and glpB [b2242] and glpC [b2243]) or glpD [b3426].
- Ubiquinone-8 [cytoplasm] + D-Glucose [periplasm] + H2O [periplasm] => Ubiquinol-8 [cytoplasm] + D-Gluconate [periplasm] + H+ [periplasm]. Glucose dehydrogenase (ubiquinone-8 as acceptor) (periplasm), encoded by gcd [b0124] or yliI [b0837].
- 2 H+ [cytoplasm] + H2 [cytoplasm] + Ubiquinone-8 [cytoplasm] => Ubiquinol-8 [cytoplasm] + 2 H+ [periplasm]. hydrogenase (ubiquinone-8: 2 protons) (periplasm) (EC 1.18.99.1), encoded by (hyaA [b0972] and hyaB [b0973] and hyaC [b0974]) or (hybC [b2994] and hybB [b2995] and hybA [b2996] and hybO [b2997]) or (hycG [b2719] and hycF [b2720] and hycE [b2721] and hycD [b2722] and hycC [b2723] and hycB [b2724]).
- L-Lactate + Ubiquinone-8 => Pyruvate + Ubiquinol-8 in the cytoplasm. L-Lactate dehydrogenase (ubiquinone) (EC 1.1.2.3), encoded by lldD [b3605] or (ykgE [b0306] and ykgF [b0307] and ykgG [b0308]).
- H2O + Pyruvate + Ubiquinone-8 => Acetate + CO2 + Ubiquinol-8 in the cytoplasm. pyruvate oxidase (EC 1.2.2.2), encoded by poxB [b0871].
- D-Lactate + Ubiquinone-8 => Pyruvate + Ubiquinol-8 in the cytoplasm. D-lactate dehydrogenase (EC 1.1.2.4), encoded by dld [b2133].
- 4 H+ [cytoplasm] + NADH [cytoplasm] + Ubiquinone-8 [cytoplasm] => NAD+ [cytoplasm] + Ubiquinol-8 [cytoplasm] + 3 H+ [periplasm]. NADH dehydrogenase (ubiquinone-8 & 3 protons) (periplasm) (EC 1.6.5.3), encoded by nuoN [b2276] and nuoM [b2277] and nuoL [b2278] and nuoK [b2279] and nuoJ [b2280] and nuoI [b2281] and nuoH [b2282] and nuoG [b2283] and nuoF [b2284] and nuoE [b2285] and nuoC [b2286] and nuoB [b2287] and nuoA [b2288].
- H+ + NADH + Ubiquinone-8 => NAD+ + Ubiquinol-8 in the cytoplasm. NADH dehydrogenase (ubiquinone-8 ) (EC 1.6.5.3), encoded by ndh [b1109].
- H+ + NADPH + Ubiquinone-8 => NADP+ + Ubiquinol-8 in the cytoplasm. NADPH Quinone Reductase (Ubiquinone-8) (EC 1.6.99.6), encoded by mdaB [b3028].
- NAD+ + NADPH => NADH + NADP+ in the cytoplasm. NAD transhydrogenase (EC 1.6.1.1, 1.6.1.2, 1.6.1.3), encoded by sthA [b3962] or (pntB [b1602] and pntA [b1603]).
- 2 H+ [cytoplasm] + Nitrate [cytoplasm] + Ubiquinol-8 [cytoplasm] => H2O [cytoplasm] + Nitrite [cytoplasm] + Ubiquinone-8 [cytoplasm] + 2 H+ [periplasm]. Nitrate reductase (Ubiquinol-8) (periplasm) (EC 1.7.99.4), encoded by (narV [b1465] and narW [b1466] and narY [b1467] and narZ [b1468]) or (narG [b1224] and narH [b1225] and narJ [b1226] and narI [b1227]).
- 5 H+ + 3 NADH + Nitrite => 2 H2O + 3 NAD+ + Ammonium in the cytoplasm. nitrite Reductase (NADH) (EC 1.7.1.15, 1.7.1.4), encoded by nirB [b3365] and nirD [b3366].
- ATP + Diphosphate <=> ADP + Inorganic triphosphate in the cytoplasm. polyphosphate kinase (EC 2.7.4.1), encoded by ppk [b2501].
- ATP + Phosphate <=> ADP + Diphosphate in the cytoplasm. polyphosphate kinase (EC 2.7.4.1), encoded by ppk [b2501].
- 2 O2 + Ubiquinol-8 => 2 H+ + 2 Superoxide anion + Ubiquinone-8 in the cytoplasm. quinol monooxygenase (Ubiquinol-8), encoded by ygiN [b3029].
- Ubiquinone-8 + Succinate => Fumarate + Ubiquinol-8 in the cytoplasm. succinate dehydrogenase (irreversible) (EC 1.3.99.1), encoded by sdhC [b0721] and sdhD [b0722] and sdhA [b0723] and sdhB [b0724].
- NADH [cytoplasm] + NADP+ [cytoplasm] + 2 H+ [periplasm] => 2 H+ [cytoplasm] + NAD+ [cytoplasm] + NADPH [cytoplasm]. NAD(P) transhydrogenase (periplasm) (EC 1.6.1.1), encoded by pntB [b1602] and pntA [b1603].
- H+ + NADPH + Oxidized thioredoxin => NADP+ + Reduced thioredoxin in the cytoplasm. thioredoxin reductase (NADPH) (EC 1.8.1.9), encoded by (trxA [b3781] and trxB [b0888]) or (trxB [b0888] and trxC [b2582]).
- 2 H+ [cytoplasm] + Menaquinol 8 [cytoplasm] + 0.5 O2 [cytoplasm] => H2O [cytoplasm] + Menaquinone 8 [cytoplasm] + 2 H+ [periplasm]. cytochrome oxidase bd (menaquinol-8: 2 protons) (periplasm), encoded by appC [b0978] and appB [b0979].
- 2 H+ [cytoplasm] + Menaquinone 8 [cytoplasm] + Formate [periplasm] => Menaquinol 8 [cytoplasm] + CO2 [periplasm] + H+ [periplasm]. Formate Dehydrogenase (menaquinone-8) (periplasm) (EC 1.2.2.1), encoded by (fdnG [b1474] and fdnH [b1475] and fdnI [b1476]) or (fdoI [b3892] and fdoH [b3893] and fdoG [b3894]).
- Dimethyl sulfoxide + Menaquinol 8 => Dimethyl sulfide + H2O + Menaquinone 8 in the cytoplasm. Dimethyl sulfoxide reductase (Menaquinol 8), encoded by (ynfE [b1587] and ynfF [b1588] and ynfG [b1589] and ynfH [b1590]) or (dmsA [b0894] and dmsB [b0895] and dmsC [b0896]).
- Glycerol 3-phosphate + Menaquinone 8 => Dihydroxyacetone phosphate + Menaquinol 8 in the cytoplasm. glycerol-3-phosphate dehydrogenase (menaquinone-8) (EC 1.1.99.5), encoded by glpA [b2241] and glpB [b2242] and glpC [b2243].
- Menaquinol 8 [cytoplasm] + Dimethyl sulfoxide [periplasm] => Menaquinone 8 [cytoplasm] + Dimethyl sulfide [periplasm] + H2O [periplasm]. Dimethyl sulfoxide reductase (Menaquinol 8) (periplasm), encoded by torZ [b1872] and torY [b1873].
- 2 H+ [cytoplasm] + H2 [cytoplasm] + Menaquinone 8 [cytoplasm] => Menaquinol 8 [cytoplasm] + 2 H+ [periplasm]. Hydrogenase (menaquinone8: 2 protons) (periplasm) (EC 1.18.99.1), encoded by (hyaA [b0972] and hyaB [b0973] and hyaC [b0974]) or (hybC [b2994] and hybB [b2995] and hybA [b2996] and hybO [b2997]).
- 2 H+ [cytoplasm] + Menaquinol 8 [cytoplasm] + Nitrate [cytoplasm] => H2O [cytoplasm] + Menaquinone 8 [cytoplasm] + Nitrite [cytoplasm] + 2 H+ [periplasm]. Nitrate reductase (Menaquinol-8) (periplasm), encoded by (narV [b1465] and narW [b1466] and narY [b1467] and narZ [b1468]) or (narG [b1224] and narH [b1225] and narJ [b1226] and narI [b1227]).
- L-Lactate + Menaquinone 8 => Menaquinol 8 + Pyruvate in the cytoplasm. L-Lactate dehydrogenase (menaquinone) (EC 1.1.2.3), encoded by lldD [b3605] or (ykgE [b0306] and ykgF [b0307] and ykgG [b0308]).
- Menaquinol 8 + 2 O2 => 2 H+ + Menaquinone 8 + 2 Superoxide anion in the cytoplasm. quinol monooxygenase (menaquinol 8), encoded by ygiN [b3029].
- H+ + Menaquinone 8 + NADH => Menaquinol 8 + NAD+ in the cytoplasm. NADH dehydrogenase (menaquinone-8 & 0 protons) (EC 1.6.5.3), encoded by ndh [b1109].
- H+ + Menaquinol 8 + Trimethylamine N-oxide => H2O + Menaquinone 8 + trimethylamine in the cytoplasm. Trimethylamine N-oxide reductase (menaquinol 8), encoded by (dmsA [b0894] and dmsB [b0895] and dmsC [b0896]) or (ynfE [b1587] and ynfF [b1588] and ynfG [b1589] and ynfH [b1590]).
- 4 H+ [cytoplasm] + Menaquinone 8 [cytoplasm] + NADH [cytoplasm] => Menaquinol 8 [cytoplasm] + NAD+ [cytoplasm] + 3 H+ [periplasm]. NADH dehydrogenase (menaquinone-8 & 3 protons) (periplasm) (EC 1.6.5.3), encoded by nuoN [b2276] and nuoM [b2277] and nuoL [b2278] and nuoK [b2279] and nuoJ [b2280] and nuoI [b2281] and nuoH [b2282] and nuoG [b2283] and nuoF [b2284] and nuoE [b2285] and nuoC [b2286] and nuoB [b2287] and nuoA [b2288].
- Menaquinol 8 [cytoplasm] + H+ [periplasm] + Trimethylamine N-oxide [periplasm] => Menaquinone 8 [cytoplasm] + H2O [periplasm] + trimethylamine [periplasm]. Trimethylamine N-oxide reductase (menaquinol 8) (periplasm), encoded by (torC [b0996] and torA [b0997]) or (torZ [b1872] and torY [b1873]).
- H+ + Menaquinone 8 + NADPH => Menaquinol 8 + NADP+ in the cytoplasm. NADPH Quinone Reductase (Menaquinone-8) (EC 1.6.99.6), encoded by mdaB [b3028].
- 2-Demethylmenaquinol 8 + Dimethyl sulfoxide => 2-Demethylmenaquinone 8 + Dimethyl sulfide + H2O in the cytoplasm. Dimethyl sulfoxide reductase (Demethylmenaquinol 8), encoded by dmsA [b0894] and dmsB [b0895] and dmsC [b0896].
- 2-Demethylmenaquinone 8 + Glycerol 3-phosphate => 2-Demethylmenaquinol 8 + Dihydroxyacetone phosphate in the cytoplasm. glycerol-3-phosphate dehydrogenase (demethylmenaquinone-8) (EC 1.1.99.5), encoded by glpA [b2241] and glpB [b2242] and glpC [b2243].
- 2-Demethylmenaquinol 8 [cytoplasm] + Dimethyl sulfoxide [periplasm] => 2-Demethylmenaquinone 8 [cytoplasm] + Dimethyl sulfide [periplasm] + H2O [periplasm]. Dimethyl sulfoxide reductase (Demethylmenaquinol 8) (periplasm), encoded by torZ [b1872] and torY [b1873].
- 2-Demethylmenaquinone 8 [cytoplasm] + 2 H+ [cytoplasm] + H2 [cytoplasm] => 2-Demethylmenaquinol 8 [cytoplasm] + 2 H+ [periplasm]. Hydrogenase (Demethylmenaquinone-8: 2 protons) (periplasm) (EC 1.18.99.1), encoded by (hyaA [b0972] and hyaB [b0973] and hyaC [b0974]) or (hybC [b2994] and hybB [b2995] and hybA [b2996] and hybO [b2997]).
- 2-Demethylmenaquinol 8 + H+ + Trimethylamine N-oxide => 2-Demethylmenaquinone 8 + H2O + trimethylamine in the cytoplasm. Trimethylamine N-oxide reductase (demethylmenaquinol 8), encoded by dmsA [b0894] and dmsB [b0895] and dmsC [b0896].
- 2-Demethylmenaquinone 8 [cytoplasm] + 4 H+ [cytoplasm] + NADH [cytoplasm] => 2-Demethylmenaquinol 8 [cytoplasm] + NAD+ [cytoplasm] + 3 H+ [periplasm]. NADH dehydrogenase (demethylmenaquinone-8 & 3 protons) (periplasm) (EC 1.6.5.3), encoded by nuoN [b2276] and nuoM [b2277] and nuoL [b2278] and nuoK [b2279] and nuoJ [b2280] and nuoI [b2281] and nuoH [b2282] and nuoG [b2283] and nuoF [b2284] and nuoE [b2285] and nuoC [b2286] and nuoB [b2287] and nuoA [b2288].
- 2-Demethylmenaquinol 8 [cytoplasm] + H+ [periplasm] + Trimethylamine N-oxide [periplasm] => 2-Demethylmenaquinone 8 [cytoplasm] + H2O [periplasm] + trimethylamine [periplasm]. Trimethylamine N-oxide reductase (demethylmenaquinol 8) (periplasm), encoded by (torC [b0996] and torA [b0997]) or (torZ [b1872] and torY [b1873]).
- 2-Demethylmenaquinone 8 + H+ + NADH => 2-Demethylmenaquinol 8 + NAD+ in the cytoplasm. NADH dehydrogenase (demethylmenaquinone-8 & 0 protons) (EC 1.6.5.3), encoded by ndh [b1109].
- 2-Demethylmenaquinone 8 + H+ + NADPH => 2-Demethylmenaquinol 8 + NADP+ in the cytoplasm. NADPH Quinone Reductase (2-Demethylmenaquinone-8) (EC 1.6.99.6), encoded by mdaB [b3028].

Genes: atpF, atpE, atpB, atpC, atpD, atpG, atpA, atpH, atpI, caiB, caiC, caiD, appC, appB, cydA, cydB, cyoD, cyoC, cyoB, cyoA, ynfE, ynfF, ynfG, ynfH, dmsA, dmsB, dmsC, torZ, torY, fdoI, fdoH, fdoG, fdnG, fdnH, fdnI, glpA, glpB, glpC, glpD, gcd, yliI, hyaA, hyaB, hyaC, hybC, hybB, hybA, hybO, hycG, hycF, hycE, hycD, hycC, hycB, lldD, ykgE, ykgF, ykgG, dld, ndh, nuoN, nuoM, nuoL, nuoK, nuoJ, nuoI, nuoH, nuoG, nuoF, nuoE, nuoC, nuoB, nuoA, mdaB, sthA, pntB, pntA, narV, narW, narY, narZ, narG, narH, narJ, narI, nirB, nirD, poxB, ppk, ygiN, sdhC, sdhD, sdhA, sdhB, torC, torA, trxA, trxB, trxC